Polyketide sugar unit biosynthesis - Mycobacterium tuberculosis CCDC5079
KEGG pathway mte00523
Organism: Mycobacterium tuberculosis CCDC5079 (Prokaryotes > Bacteria > Actinomycetota > Mycobacterium)
Derived from the reference map by orthology, which does not show that the pathway is active here.
Class: Metabolism > Metabolism of terpenoids and polyketides

## dTDP-L-Rha biosynthesis, Glc-1P => dTDP-L-Rha (module M00793, complete in this genome)
(1) D-Glucose 1-phosphate => dTDP-glucose. dTTP + D-Glucose 1-phosphate <=> Diphosphate + dTDP-glucose (R02328, EC 2.7.7.24). Catalysed by glucose-1-phosphate thymidylyltransferase: CCDC5079_0311.
(2) dTDP-glucose => dTDP-4-oxo-6-deoxy-D-glucose. dTDP-glucose <=> dTDP-4-oxo-6-deoxy-D-glucose + H2O (R06513, EC 4.2.1.46). Catalysed by dTDP-glucose 4,6-dehydratase: CCDC5079_3207, CCDC5079_3512.
(3) dTDP-4-oxo-6-deoxy-D-glucose <=> dTDP-4-dehydro-beta-L-rhamnose (R06514, EC 5.1.3.13). Catalysed by dTDP-4-dehydrorhamnose 3,5-epimerase: CCDC5079_3208.
(4) dTDP-4-dehydro-beta-L-rhamnose => dTDP-L-rhamnose. dTDP-L-rhamnose + NADP+ <=> dTDP-4-dehydro-beta-L-rhamnose + NADPH + H+ (R02777, EC 1.1.1.133). Catalysed by dTDP-4-dehydrorhamnose reductase: CCDC5079_3014.

## Further reactions
dTDP-6-deoxy-beta-L-talose <=> dTDP-L-rhamnose (R10279, EC 5.1.3.25). Catalysed by dTDP-L-rhamnose 4-epimerase: CCDC5079_0504.

## Modules complete in this genome
dTDP-L-Rha biosynthesis, Glc-1P => dTDP-L-Rha (M00793)
